Biosynthesis of secondary metabolites - Streptococcus equi subsp. equi 4047
KEGG pathway seu01110
Organism: Streptococcus equi subsp. equi 4047 (Prokaryotes > Bacteria > Bacilli > Streptococcus)
Derived from the reference map by orthology, which does not show that the pathway is active here.
Class: Pathway map

## Threonine biosynthesis, aspartate => homoserine => threonine (module M00018, complete in this genome)
(1) L-Aspartate <=> 4-Phospho-L-aspartate. ATP + L-Aspartate <=> ADP + 4-Phospho-L-aspartate (R00480, EC 2.7.2.4). Catalysed by aspartate kinase: SEQ_1955.
(2) 4-Phospho-L-aspartate <=> L-Aspartate 4-semialdehyde. L-Aspartate 4-semialdehyde + Orthophosphate + NADP+ <=> 4-Phospho-L-aspartate + NADPH + H+ (R02291, EC 1.2.1.11). Catalysed by aspartate-semialdehyde dehydrogenase: SEQ_1080.
(3) L-Aspartate 4-semialdehyde <=> L-Homoserine. L-Homoserine + NAD+ <=> L-Aspartate 4-semialdehyde + NADH + H+ (R01773, EC 1.1.1.3). Catalysed by homoserine dehydrogenase: SEQ_1121. Alternatively: L-Homoserine + NADP+ <=> L-Aspartate 4-semialdehyde + NADPH + H+ (R01775, EC 1.1.1.3). Catalysed by homoserine dehydrogenase: SEQ_1121.
(4) L-Homoserine <=> O-Phospho-L-homoserine. ATP + L-Homoserine <=> ADP + O-Phospho-L-homoserine (R01771, EC 2.7.1.39). Catalysed by homoserine kinase: SEQ_1122.
(5) O-Phospho-L-homoserine <=> L-Threonine. O-Phospho-L-homoserine + H2O <=> L-Threonine + Orthophosphate (R01466, EC 4.2.3.1). Catalysed by threonine synthase: SEQ_0052.

## dTDP-L-Rha biosynthesis, Glc-1P => dTDP-L-Rha (module M00793, complete in this genome)
(1) D-Glucose 1-phosphate <=> dTDP-glucose. dTTP + D-Glucose 1-phosphate <=> Diphosphate + dTDP-glucose (R02328, EC 2.7.7.24). Catalysed by glucose-1-phosphate thymidylyltransferase: SEQ_1419.
(2) dTDP-glucose <=> dTDP-4-oxo-6-deoxy-D-glucose. dTDP-glucose <=> dTDP-4-oxo-6-deoxy-D-glucose + H2O (R06513, EC 4.2.1.46). Catalysed by dTDP-glucose 4,6-dehydratase: SEQ_1417.
(3) dTDP-4-oxo-6-deoxy-D-glucose <=> dTDP-4-dehydro-beta-L-rhamnose (R06514, EC 5.1.3.13). Catalysed by dTDP-4-dehydrorhamnose 3,5-epimerase: SEQ_1418.
(4) dTDP-4-dehydro-beta-L-rhamnose <=> dTDP-L-rhamnose. dTDP-L-rhamnose + NADP+ <=> dTDP-4-dehydro-beta-L-rhamnose + NADPH + H+ (R02777, EC 1.1.1.133). Catalysed by dTDP-4-dehydrorhamnose reductase: SEQ_0962.

## C10-C20 isoprenoid biosynthesis, bacteria (module M00364, complete in this genome)
(1) Dimethylallyl diphosphate + Isopentenyl diphosphate <=> Geranyl diphosphate. Dimethylallyl diphosphate + Isopentenyl diphosphate <=> Diphosphate + Geranyl diphosphate (R01658, EC 2.5.1.1). Catalysed by geranylgeranyl diphosphate synthase, type II: SEQ_0642.
(2) Geranyl diphosphate + Isopentenyl diphosphate <=> trans,trans-Farnesyl diphosphate. Geranyl diphosphate + Isopentenyl diphosphate <=> Diphosphate + trans,trans-Farnesyl diphosphate (R02003, EC 2.5.1.10). Catalysed by geranylgeranyl diphosphate synthase, type II: SEQ_0642.
(3) trans,trans-Farnesyl diphosphate + Isopentenyl diphosphate <=> Geranylgeranyl diphosphate. trans,trans-Farnesyl diphosphate + Isopentenyl diphosphate <=> Diphosphate + Geranylgeranyl diphosphate (R02061, EC 2.5.1.29). Catalysed by geranylgeranyl diphosphate synthase, type II: SEQ_0642.

## Cysteine biosynthesis, serine => cysteine (module M00021, complete in this genome)
(1) L-Serine <=> O-Acetyl-L-serine. L-Serine + Acetyl-CoA <=> O-Acetyl-L-serine + CoA (R00586, EC 2.3.1.30). Catalysed by serine O-acetyltransferase: SEQ_1993.
(2) O-Acetyl-L-serine + Hydrogen sulfide <=> L-Cysteine. O-Acetyl-L-serine + Hydrogen sulfide <=> L-Cysteine + Acetate (R00897, EC 2.5.1.47). Catalysed by cysteine synthase: SEQ_1768.

## Shikimate pathway, phosphoenolpyruvate + erythrose-4P => chorismate (module M00022, partly present)
(1) Phosphoenolpyruvate + D-Erythrose 4-phosphate <=> 2-Dehydro-3-deoxy-D-arabino-heptonate 7-phosphate. Phosphoenolpyruvate + D-Erythrose 4-phosphate + H2O <=> 2-Dehydro-3-deoxy-D-arabino-heptonate 7-phosphate + Orthophosphate (R01826, EC 2.5.1.54). Catalysed by 3-deoxy-7-phosphoheptulonate synthase: SEQ_1678.
(2) 2-Dehydro-3-deoxy-D-arabino-heptonate 7-phosphate <=> 3-Dehydroquinate. 2-Dehydro-3-deoxy-D-arabino-heptonate 7-phosphate <=> 3-Dehydroquinate + Orthophosphate (R03083, EC 4.2.3.4). Catalysed by 3-dehydroquinate synthase: SEQ_1679.
(3) 3-Dehydroquinate <=> 3-Dehydroshikimate. 3-Dehydroquinate <=> 3-Dehydroshikimate + H2O (R03084, EC 4.2.1.10). Catalysed by 3-dehydroquinate dehydratase I: SEQ_0991.
(4) 3-Dehydroshikimate <=> Shikimate. Reaction R02413. No gene is listed for this step.
(5) Shikimate <=> Shikimate 3-phosphate. ATP + Shikimate <=> ADP + Shikimate 3-phosphate (R02412, EC 2.7.1.71). Catalysed by shikimate kinase: SEQ_0727.
(6) Shikimate 3-phosphate <=> 5-O-(1-Carboxyvinyl)-3-phosphoshikimate. Phosphoenolpyruvate + Shikimate 3-phosphate <=> Orthophosphate + 5-O-(1-Carboxyvinyl)-3-phosphoshikimate (R03460, EC 2.5.1.19). Catalysed by 3-phosphoshikimate 1-carboxyvinyltransferase: SEQ_0726.
(7) 5-O-(1-Carboxyvinyl)-3-phosphoshikimate <=> Chorismate. 5-O-(1-Carboxyvinyl)-3-phosphoshikimate <=> Chorismate + Orthophosphate (R01714, EC 4.2.3.5). Catalysed by chorismate synthase: SEQ_0992.

## C5 isoprenoid biosynthesis, mevalonate pathway (module M00095, partly present)
(1) Acetyl-CoA <=> Acetoacetyl-CoA. 2 Acetyl-CoA <=> CoA + Acetoacetyl-CoA (R00238, EC 2.3.1.9). Catalysed by acetyl-CoA C-acetyltransferase: SEQ_1580, SEQ_1627.
(2) Acetoacetyl-CoA + Acetyl-CoA <=> (S)-3-Hydroxy-3-methylglutaryl-CoA. (S)-3-Hydroxy-3-methylglutaryl-CoA + CoA <=> Acetyl-CoA + H2O + Acetoacetyl-CoA (R01978, EC 2.3.3.10). Catalysed by hydroxymethylglutaryl-CoA synthase: SEQ_1109.
(3) (S)-3-Hydroxy-3-methylglutaryl-CoA <=> (R)-Mevalonate. Reaction R02082. No gene is listed for this step.
(4) (R)-Mevalonate <=> (R)-5-Phosphomevalonate. ATP + (R)-Mevalonate <=> ADP + (R)-5-Phosphomevalonate (R02245, EC 2.7.1.36). Catalysed by mevalonate kinase: SEQ_1104.
(5) (R)-5-Phosphomevalonate <=> (R)-5-Diphosphomevalonate. ATP + (R)-5-Phosphomevalonate <=> ADP + (R)-5-Diphosphomevalonate (R03245, EC 2.7.4.2). Catalysed by phosphomevalonate kinase: SEQ_1106.
(6) (R)-5-Diphosphomevalonate <=> Isopentenyl diphosphate. ATP + (R)-5-Diphosphomevalonate <=> ADP + Orthophosphate + Isopentenyl diphosphate + CO2 (R01121, EC 4.1.1.33). Catalysed by diphosphomevalonate decarboxylase: SEQ_1105.
(7) Isopentenyl diphosphate <=> Dimethylallyl diphosphate (R01123, EC 5.3.3.2). Catalysed by isopentenyl-diphosphate Delta-isomerase: SEQ_1107.

## Ornithine-ammonia cycle (module M00978, partly present)
(1) Ammonia <=> L-Glutamine. ATP + L-Glutamate + Ammonia <=> ADP + Orthophosphate + L-Glutamine (R00253, EC 6.3.1.2). Catalysed by glutamine synthetase: SEQ_0351.
(2) L-Glutamine <=> Carbamoyl phosphate. 2 ATP + L-Glutamine + HCO3- + H2O <=> 2 ADP + Orthophosphate + L-Glutamate + Carbamoyl phosphate (R00575, EC 6.3.5.5). Catalysed by carbamoyl-phosphate synthase large subunit: SEQ_1313; carbamoyl-phosphate synthase small subunit: SEQ_1314.
(3) Carbamoyl phosphate <=> L-Citrulline. Carbamoyl phosphate + L-Ornithine <=> Orthophosphate + L-Citrulline (R01398, EC 2.1.3.3). Catalysed by ornithine carbamoyltransferase: SEQ_0599.
(4) L-Citrulline <=> N-(L-Arginino)succinate. Reaction R01954. No gene is listed for this step.
(5) N-(L-Arginino)succinate <=> L-Arginine. Reaction R01086. No gene is listed for this step.
(6) L-Arginine <=> CO2 + Ammonia. Reaction R13308. No gene is listed for this step.

## Further reactions
(S)-3-Hydroxy-3-methylglutaryl-CoA <=> (R)-Mevalonate. (R)-Mevalonate + CoA + 2 NAD+ <=> (S)-3-Hydroxy-3-methylglutaryl-CoA + 2 NADH + 2 H+ (R02081, EC 1.1.1.88). Catalysed by hydroxymethylglutaryl-CoA reductase: SEQ_1108.
3-Methyl-2-oxobutanoic acid <=> L-Valine. L-Valine + 2-Oxoglutarate <=> 3-Methyl-2-oxobutanoic acid + L-Glutamate (R01214, EC 2.6.1.42). Catalysed by branched-chain amino acid aminotransferase: SEQ_1337.
(S)-3-Methyl-2-oxopentanoic acid <=> L-Isoleucine. L-Isoleucine + 2-Oxoglutarate <=> (S)-3-Methyl-2-oxopentanoic acid + L-Glutamate (R02199, EC 2.6.1.42). Catalysed by branched-chain amino acid aminotransferase: SEQ_1337.
2-Phosphoglycolate <=> Glycolate. 2-Phosphoglycolate + H2O <=> Glycolate + Orthophosphate (R01334, EC 3.1.3.18). Catalysed by phosphoglycolate phosphatase: SEQ_2211.
Glycine <=> L-Serine. 5,10-Methylenetetrahydrofolate + Glycine + H2O <=> Tetrahydrofolate + L-Serine (R00945, EC 2.1.2.1). Catalysed by glycine hydroxymethyltransferase: SEQ_1165.
Glycine <=> Ammonia. Glycine + Tetrahydrofolate + NAD+ <=> 5,10-Methylenetetrahydrofolate + Ammonia + CO2 + NADH + H+ (R01221, EC 1.4.1.27). Catalysed by dihydrolipoyl dehydrogenase: SEQ_1403.
Riboflavin <=> FMN. ATP + Riboflavin <=> ADP + FMN (R00549, EC 2.7.1.26). Catalysed by riboflavin kinase / FMN adenylyltransferase: SEQ_1037.
FMN <=> FAD. ATP + FMN <=> Diphosphate + FAD (R00161, EC 2.7.7.2). Catalysed by riboflavin kinase / FMN adenylyltransferase: SEQ_1037.
D-Fructose 6-phosphate <=> D-Mannose 6-phosphate. D-Mannose 6-phosphate <=> D-Fructose 6-phosphate (R00772, EC 5.3.1.8). Catalysed by mannose-6-phosphate isomerase: SEQ_0434.
4-(Cytidine 5'-diphospho)-2-C-methyl-D-erythritol <=> 2-Phospho-4-(cytidine 5'-diphospho)-2-C-methyl-D-erythritol. 4-(Cytidine 5'-diphospho)-2-C-methyl-D-erythritol + ATP <=> 2-Phospho-4-(cytidine 5'-diphospho)-2-C-methyl-D-erythritol + ADP (R05634, EC 2.7.1.148). Catalysed by 4-diphosphocytidyl-2-C-methyl-D-erythritol kinase: SEQ_0092.
Anthraniloyl-CoA <=> 2-Methylquinolin-4-ol. Anthraniloyl-CoA + 2 Malonyl-CoA <=> 2-Methylquinolin-4-ol + 3 CO2 + 3 CoA (R12049, EC 2.3.1.-). Catalysed by acyl carrier protein: SEQ_0024, SEQ_0479.
L-Methionine <=> S-Adenosyl-L-methionine. Orthophosphate + Diphosphate + S-Adenosyl-L-methionine <=> ATP + L-Methionine + H2O (R00177, EC 2.5.1.6). Catalysed by S-adenosylmethionine synthetase: SEQ_0706.
D-Glucose 1-phosphate <=> ADP-glucose. ATP + D-Glucose 1-phosphate <=> Diphosphate + ADP-glucose (R00948, EC 2.7.7.27). Catalysed by glucose-1-phosphate adenylyltransferase: SEQ_0911, SEQ_0912.
ADP-glucose <=> Amylose. ADP-glucose + Amylose <=> ADP + Amylose (R02421, EC 2.4.1.21). Catalysed by starch synthase: SEQ_0913.
Chorismate <=> Anthranilate. Chorismate + Ammonia <=> Anthranilate + Pyruvate + H2O (R00985, EC 4.1.3.27). Catalysed by anthranilate synthase component II: SEQ_2031.
Chorismate <=> Anthranilate. Chorismate + L-Glutamine <=> Anthranilate + Pyruvate + L-Glutamate (R00986, EC 4.1.3.27). Catalysed by anthranilate synthase component II: SEQ_2031.
2-Dehydropantoate <=> (R)-Pantoate. (R)-Pantoate + NADP+ <=> 2-Dehydropantoate + NADPH + H+ (R02472, EC 1.1.1.169). Catalysed by 2-dehydropantoate 2-reductase: SEQ_1302.
Chorismate <=> Prephenate (R01715, EC 5.4.99.5). Catalysed by chorismate mutase: SEQ_0879.
trans,trans-Farnesyl diphosphate <=> di-trans,poly-cis-Undecaprenyl diphosphate. trans,trans-Farnesyl diphosphate + 8 Isopentenyl diphosphate <=> di-trans,poly-cis-Undecaprenyl diphosphate + 8 Diphosphate (R06447, EC 2.5.1.31). Catalysed by undecaprenyl diphosphate synthase: SEQ_2008.
Acyl-carrier protein + Malonyl-CoA <=> Malonyl-[acyl-carrier protein]. Malonyl-CoA + Acyl-carrier protein <=> CoA + Malonyl-[acyl-carrier protein] (R01626, EC 2.3.1.39). Catalysed by [acyl-carrier-protein] S-malonyltransferase: SEQ_0481.
Acetyl-CoA <=> Malonyl-CoA. ATP + Acetyl-CoA + HCO3- <=> ADP + Orthophosphate + Malonyl-CoA (R00742, EC 6.4.1.2). Catalysed by acetyl-CoA carboxylase, biotin carboxylase subunit: SEQ_0486; acetyl-CoA carboxylase carboxyl transferase subunit alpha: SEQ_0488; acetyl-CoA carboxylase carboxyl transferase subunit beta: SEQ_0487; acetyl-CoA carboxylase biotin carboxyl carrier protein: SEQ_0484.
Malonyl-CoA <=> Dodecanoyl-[acyl-carrier protein]. Malonyl-CoA + Acetyl-CoA <=> Dodecanoyl-[acyl-carrier protein] (R11671). Catalysed by 3-oxoacyl-[acyl-carrier protein] reductase: SEQ_0482, SEQ_1668; [acyl-carrier-protein] S-malonyltransferase: SEQ_0481.
Pyruvate <=> Phosphoenolpyruvate. ATP + Pyruvate <=> ADP + Phosphoenolpyruvate (R00200, EC 2.7.1.40). Catalysed by pyruvate kinase: SEQ_1012.
Pyruvate <=> Acetyl-CoA. Pyruvate + CoA + NAD+ <=> Acetyl-CoA + CO2 + NADH + H+ (R00209, EC 1.2.1.104). Catalysed by pyruvate dehydrogenase E1 component subunit alpha: SEQ_1406; pyruvate dehydrogenase E1 component subunit beta: SEQ_1405; dihydrolipoyl dehydrogenase: SEQ_1403; pyruvate dehydrogenase E2 component (dihydrolipoyllysine-residue acetyltransferase): SEQ_1404.
Dimethylallyl diphosphate <=> tRNA containing 6-isopentenyladenosine. Dimethylallyl diphosphate + tRNA adenine <=> Diphosphate + tRNA containing 6-isopentenyladenosine (R01122, EC 2.5.1.75). Catalysed by tRNA dimethylallyltransferase: SEQ_1432.
L-Valine <=> 3-Methyl-2-oxobutanoic acid. L-Valine + Pyruvate <=> 3-Methyl-2-oxobutanoic acid + L-Alanine (R01215, EC 2.6.1.66). Catalysed by alanine-synthesizing transaminase: SEQ_0458.
2-Oxoglutarate <=> Succinyl-CoA. 2-Oxoglutarate + CoA + NAD+ <=> Succinyl-CoA + CO2 + NADH + H+ (R08549, EC 1.2.1.105). Catalysed by dihydrolipoyl dehydrogenase: SEQ_1403.
L-Glutamate <=> L-Glutamyl 5-phosphate. ATP + L-Glutamate <=> ADP + L-Glutamyl 5-phosphate (R00239, EC 2.7.2.11). Catalysed by glutamate 5-kinase: SEQ_1808.
3-Phospho-D-glycerate <=> 3-Phospho-D-glyceroyl phosphate. ATP + 3-Phospho-D-glycerate <=> ADP + 3-Phospho-D-glyceroyl phosphate (R01512, EC 2.7.2.3). Catalysed by phosphoglycerate kinase: SEQ_0347.
L-Serine <=> Pyruvate. L-Serine <=> Pyruvate + Ammonia (R00220, EC 4.3.1.17). Catalysed by L-serine dehydratase: SEQ_2209, SEQ_2210.
2-Oxo-5-methylthiopentanoic acid <=> Homomethionine. 2-Oxo-5-methylthiopentanoic acid + L-Amino acid <=> Homomethionine + 2-Oxo acid (R08622, EC 2.6.1.-). Catalysed by branched-chain amino acid aminotransferase: SEQ_1337.
2-Phospho-D-glycerate <=> Phosphoenolpyruvate. 2-Phospho-D-glycerate <=> Phosphoenolpyruvate + H2O (R00658, EC 4.2.1.11). Catalysed by enolase 1/2/3: SEQ_0898.
2-Phospho-D-glycerate <=> 3-Phospho-D-glycerate (R01518, EC 5.4.2.11). Catalysed by 2,3-bisphosphoglycerate-dependent phosphoglycerate mutase: SEQ_0656, SEQ_2102.
Ammonia <=> Carbamoyl phosphate. ATP + Ammonia + HCO3- <=> ADP + Carbamoyl phosphate + H2O (R00150, EC 2.7.2.2). Catalysed by carbamate kinase: SEQ_0602.
Ammonia <=> L-Glutamine. L-Glutamine + H2O <=> L-Glutamate + Ammonia (R00256, EC 6.3.5.5). Catalysed by carbamoyl-phosphate synthase large subunit: SEQ_1313; carbamoyl-phosphate synthase small subunit: SEQ_1314.
L-Proline <=> (S)-1-Pyrroline-5-carboxylate. L-Proline + NAD+ <=> (S)-1-Pyrroline-5-carboxylate + NADH + H+ (R01248, EC 1.5.1.2). Catalysed by pyrroline-5-carboxylate reductase: SEQ_2135.
L-Proline <=> (S)-1-Pyrroline-5-carboxylate. L-Proline + NADP+ <=> (S)-1-Pyrroline-5-carboxylate + NADPH + H+ (R01251, EC 1.5.1.2). Catalysed by pyrroline-5-carboxylate reductase: SEQ_2135.
ATP + Glycerol <=> ADP + sn-Glycerol 3-phosphate (R00847, EC 2.7.1.30). Catalysed by glycerol kinase: SEQ_1820.
Links Glycerol and Glycerone. Glycerol + NAD+ <=> Glycerone + NADH + H+ (R01034, EC 1.1.1.6). Catalysed by glycerol dehydrogenase: SEQ_2104.
Phosphatidate <=> CDP-diacylglycerol. CTP + Phosphatidate <=> Diphosphate + CDP-diacylglycerol (R01799, EC 2.7.7.41). Catalysed by phosphatidate cytidylyltransferase: SEQ_2007.
Phosphatidate <=> 1-Acyl-sn-glycerol 3-phosphate. Phosphatidate + CoA <=> 1-Acyl-sn-glycerol 3-phosphate + Acyl-CoA (R02241, EC 2.3.1.51). Catalysed by 1-acyl-sn-glycerol-3-phosphate acyltransferase: SEQ_0676.
1,2-Diacyl-sn-glycerol <=> Phosphatidate. ATP + 1,2-Diacyl-sn-glycerol <=> ADP + Phosphatidate (R02240, EC 2.7.1.107). Catalysed by diacylglycerol kinase (ATP): SEQ_0907.
ADP <=> ATP. ATP + NDP <=> ADP + Nucleoside triphosphate (R00331, EC 2.7.4.6). Catalysed by nucleoside-diphosphate kinase: SEQ_1118.
L-Glutamate 5-semialdehyde <=> L-Glutamyl 5-phosphate. L-Glutamate 5-semialdehyde + Orthophosphate + NADP+ <=> L-Glutamyl 5-phosphate + NADPH + H+ (R03313, EC 1.2.1.41). Catalysed by glutamate-5-semialdehyde dehydrogenase: SEQ_1807.
sn-Glycerol 3-phosphate <=> Glycerone phosphate. sn-Glycerol 3-phosphate + NAD+ <=> Glycerone phosphate + NADH + H+ (R00842, EC 1.1.1.94). Catalysed by glycerol-3-phosphate dehydrogenase (NAD(P)+): SEQ_0290.
sn-Glycerol 3-phosphate <=> Glycerone phosphate. sn-Glycerol 3-phosphate + NADP+ <=> Glycerone phosphate + NADPH + H+ (R00844, EC 1.1.1.94). Catalysed by glycerol-3-phosphate dehydrogenase (NAD(P)+): SEQ_0290.
sn-Glycerol 3-phosphate <=> 1-Acyl-sn-glycerol 3-phosphate. Acyl phosphate + sn-Glycerol 3-phosphate <=> 1-Acyl-sn-glycerol 3-phosphate + Orthophosphate (R12241, EC 2.3.1.275). Catalysed by acyl phosphate:glycerol-3-phosphate acyltransferase: SEQ_1341.
D-Ribulose 5-phosphate <=> D-Xylulose 5-phosphate (R01529, EC 5.1.3.1). Catalysed by ribulose-phosphate 3-epimerase: SEQ_0334.
D-Fructose 6-phosphate <=> D-Fructose 1,6-bisphosphate. ATP + D-Fructose 6-phosphate <=> ADP + D-Fructose 1,6-bisphosphate (R00756, EC 2.7.1.11). Catalysed by 6-phosphofructokinase 1: SEQ_1011.
D-Fructose 1,6-bisphosphate <=> Glycerone phosphate + D-Glyceraldehyde 3-phosphate (R01068, EC 4.1.2.13). Catalysed by fructose-bisphosphate aldolase, class II: SEQ_1943.
D-Glyceraldehyde 3-phosphate <=> Glycerone phosphate (R01015, EC 5.3.1.1). Catalysed by triosephosphate isomerase (TIM): SEQ_1503.
D-Glyceraldehyde 3-phosphate <=> 3-Phospho-D-glyceroyl phosphate. D-Glyceraldehyde 3-phosphate + Orthophosphate + NAD+ <=> 3-Phospho-D-glyceroyl phosphate + NADH + H+ (R01061, EC 1.2.1.12). Catalysed by glyceraldehyde 3-phosphate dehydrogenase (phosphorylating): SEQ_0345.
D-Glyceraldehyde 3-phosphate + D-Fructose 6-phosphate <=> D-Erythrose 4-phosphate + D-Xylulose 5-phosphate. D-Fructose 6-phosphate + D-Glyceraldehyde 3-phosphate <=> D-Erythrose 4-phosphate + D-Xylulose 5-phosphate (R01067, EC 2.2.1.1). Catalysed by transketolase: SEQ_0125, SEQ_0126, SEQ_1818.
D-Glyceraldehyde 3-phosphate + Sedoheptulose 7-phosphate <=> D-Xylulose 5-phosphate + D-Ribose 5-phosphate. Sedoheptulose 7-phosphate + D-Glyceraldehyde 3-phosphate <=> D-Ribose 5-phosphate + D-Xylulose 5-phosphate (R01641, EC 2.2.1.1). Catalysed by transketolase: SEQ_0125, SEQ_0126, SEQ_1818.
D-Ribose 5-phosphate <=> 5-Phospho-alpha-D-ribose 1-diphosphate. ATP + D-Ribose 5-phosphate <=> AMP + 5-Phospho-alpha-D-ribose 1-diphosphate (R01049, EC 2.7.6.1). Catalysed by ribose-phosphate pyrophosphokinase: SEQ_0020, SEQ_1141.
D-Ribose 5-phosphate <=> D-Ribulose 5-phosphate (R01056, EC 5.3.1.6). Catalysed by ribose 5-phosphate isomerase A: SEQ_1356.
D-Glyceraldehyde 3-phosphate + Sedoheptulose 7-phosphate <=> D-Erythrose 4-phosphate + D-Fructose 6-phosphate. Sedoheptulose 7-phosphate + D-Glyceraldehyde 3-phosphate <=> D-Erythrose 4-phosphate + D-Fructose 6-phosphate (R08575, EC 2.2.1.2). Catalysed by transaldolase: SEQ_1819, SEQ_2105.
2-Oxoadipate <=> Glutaryl-CoA. 2-Oxoadipate + CoA + NAD+ <=> Glutaryl-CoA + CO2 + NADH + H+ (R01933, EC 1.2.1.-). Catalysed by dihydrolipoyl dehydrogenase: SEQ_1403.
L-Arginine <=> L-Citrulline. L-Arginine + H2O <=> L-Citrulline + Ammonia (R00552, EC 3.5.3.6). Catalysed by arginine deiminase: SEQ_0597.
D-Glucose 1-phosphate <=> alpha-D-Glucose 6-phosphate (R00959, EC 5.4.2.2). Catalysed by phosphoglucomutase: SEQ_0637, SEQ_1067.
alpha-D-Glucose 6-phosphate <=> beta-D-Glucose 6-phosphate (R02739, EC 5.3.1.9). Catalysed by glucose-6-phosphate isomerase: SEQ_0287.
alpha-D-Glucose 6-phosphate <=> beta-D-Fructose 6-phosphate (R02740, EC 5.3.1.9). Catalysed by glucose-6-phosphate isomerase: SEQ_0287.
alpha-D-Glucose 6-phosphate <=> D-Fructose 6-phosphate (R13199, EC 5.3.1.9). Catalysed by glucose-6-phosphate isomerase: SEQ_0287.
D-Glucose 1-phosphate <=> D-Glucose 6-phosphate (R08639, EC 5.4.2.2). Catalysed by phosphoglucomutase: SEQ_0637, SEQ_1067.
D-Glucose 6-phosphate <=> D-Glucose. ATP + D-Glucose <=> ADP + D-Glucose 6-phosphate (R00299, EC 2.7.1.2). Catalysed by glucokinase: SEQ_0613.
D-Glucose 6-phosphate <=> D-Fructose 6-phosphate (R00771, EC 5.3.1.9). Catalysed by glucose-6-phosphate isomerase: SEQ_0287.
1D-myo-Inositol 3-phosphate <=> myo-Inositol. 1D-myo-Inositol 3-phosphate + H2O <=> myo-Inositol + Orthophosphate (R01187, EC 3.1.3.25). Catalysed by myo-inositol-1(or 4)-monophosphatase: SEQ_1040.
Starch <=> D-Glucose 1-phosphate. Starch + Orthophosphate <=> Amylose + D-Glucose 1-phosphate (R02111, EC 2.4.1.1). Catalysed by glycogen phosphorylase: SEQ_0914, SEQ_1435; 4-alpha-glucanotransferase: SEQ_1436; pullulanase: SEQ_0908.
Starch <=> Maltose + Dextrin. Starch <=> Dextrin + Maltose (R02112, EC 3.2.1.1, 3.2.1.133). Catalysed by alpha-amylase: SEQ_1595, SEQ_1949; cyclomaltodextrinase / maltogenic alpha-amylase / neopullulanase: SEQ_1447.
Maltodextrin <=> Maltose. Maltodextrin + H2O <=> Maltose (R11262, EC 3.2.1.1, 3.2.1.133). Catalysed by alpha-amylase: SEQ_1595, SEQ_1949; cyclomaltodextrinase / maltogenic alpha-amylase / neopullulanase: SEQ_1447.
Aminofructose 6-phosphate <=> Iminoerythrose 4-phosphate. Aminofructose 6-phosphate + D-Ribose 5-phosphate <=> Iminoerythrose 4-phosphate + Sedoheptulose 7-phosphate (R06590, EC 2.2.1.1). Catalysed by transketolase: SEQ_0125, SEQ_0126, SEQ_1818.
AMP <=> ADP. ATP + AMP <=> 2 ADP (R00127, EC 2.7.4.3). Catalysed by adenylate kinase: SEQ_0076.
IMP <=> 1-(5'-Phosphoribosyl)-5-formamido-4-imidazolecarboxamide. IMP + H2O <=> 1-(5'-Phosphoribosyl)-5-formamido-4-imidazolecarboxamide (R01127, EC 3.5.4.10). Catalysed by phosphoribosylaminoimidazolecarboxamide formyltransferase / IMP cyclohydrolase: SEQ_0030.
IMP <=> Xanthosine 5'-phosphate. IMP + NAD+ + H2O <=> Xanthosine 5'-phosphate + NADH + H+ (R01130, EC 1.1.1.205). Catalysed by IMP dehydrogenase: SEQ_2230.
Xanthosine 5'-phosphate <=> Xanthine. Xanthosine 5'-phosphate + Diphosphate <=> Xanthine + 5-Phospho-alpha-D-ribose 1-diphosphate (R02142, EC 2.4.2.22, 2.4.2.8). Catalysed by hypoxanthine phosphoribosyltransferase: SEQ_0014; xanthine phosphoribosyltransferase: SEQ_1154.
Xanthosine 5'-phosphate <=> Xanthosine. Xanthosine 5'-phosphate + H2O <=> Xanthosine + Orthophosphate (R02719, EC 3.1.3.5). Catalysed by 5'-nucleotidase: SEQ_1278.
Xanthosine <=> Xanthine. Xanthosine + Orthophosphate <=> Xanthine + alpha-D-Ribose 1-phosphate (R02297, EC 2.4.2.1). Catalysed by purine-nucleoside phosphorylase: SEQ_1354.
L-Asparagine <=> L-Aspartate. ATP + L-Aspartate + Ammonia <=> AMP + Diphosphate + L-Asparagine (R00483, EC 6.3.1.1). Catalysed by aspartate--ammonia ligase: SEQ_0603.
L-Asparagine <=> L-Aspartate. L-Asparagine + H2O <=> L-Aspartate + Ammonia (R00485, EC 3.5.1.1). Catalysed by L-asparaginase: SEQ_0455.
(S)-Lactate <=> Pyruvate. (S)-Lactate + NAD+ <=> Pyruvate + NADH + H+ (R00703, EC 1.1.1.27). Catalysed by L-lactate dehydrogenase: SEQ_1169.
Ethanol <=> Acetaldehyde. Ethanol + NAD+ <=> Acetaldehyde + NADH + H+ (R00754, EC 1.1.1.1). Catalysed by acetaldehyde dehydrogenase / alcohol dehydrogenase: SEQ_0044; alcohol dehydrogenase, propanol-preferring: SEQ_0046.
5-Phosphoribosylamine <=> 5-Phospho-alpha-D-ribose 1-diphosphate. 5-Phosphoribosylamine + Diphosphate + L-Glutamate <=> L-Glutamine + 5-Phospho-alpha-D-ribose 1-diphosphate + H2O (R01072, EC 2.4.2.14). Catalysed by amidophosphoribosyltransferase: SEQ_0027.
L-Leucine <=> 4-Methyl-2-oxopentanoate. L-Leucine + 2-Oxoglutarate <=> 4-Methyl-2-oxopentanoate + L-Glutamate (R01090, EC 2.6.1.42). Catalysed by branched-chain amino acid aminotransferase: SEQ_1337.
alpha-D-Glucose <=> beta-D-Glucose (R01602, EC 5.1.3.3). Catalysed by aldose 1-epimerase: SEQ_1965.
beta-D-Glucose <=> beta-D-Glucose 6-phosphate. ATP + beta-D-Glucose <=> ADP + beta-D-Glucose 6-phosphate (R01600, EC 2.7.1.2). Catalysed by glucokinase: SEQ_0613.
Apo-[acyl-carrier protein] <=> Acyl-carrier protein. CoA + Apo-[acyl-carrier protein] <=> Adenosine 3',5'-bisphosphate + Acyl-carrier protein (R01625, EC 2.7.8.7). Catalysed by holo-[acyl-carrier protein] synthase: SEQ_0436.
alpha-D-Glucose <=> alpha-D-Glucose 6-phosphate. ATP + alpha-D-Glucose <=> ADP + alpha-D-Glucose 6-phosphate (R01786, EC 2.7.1.2). Catalysed by glucokinase: SEQ_0613.
Bilirubin beta-diglucuronide <=> D-Urobilinogen. Bilirubin beta-diglucuronide + 2 H2O + 3 Reduced acceptor <=> D-Urobilinogen + 2 D-Glucuronate + 3 Acceptor (R04979, EC 3.2.1.31). Catalysed by beta-glucuronidase: SEQ_0713.
5-Phosphoribosylamine <=> 5'-Phosphoribosylglycinamide. ATP + 5-Phosphoribosylamine + Glycine <=> ADP + Orthophosphate + 5'-Phosphoribosylglycinamide (R04144, EC 6.3.4.13). Catalysed by phosphoribosylamine---glycine ligase: SEQ_0032.
5'-Phosphoribosylglycinamide <=> 5'-Phosphoribosyl-N-formylglycinamide. 10-Formyltetrahydrofolate + 5'-Phosphoribosylglycinamide <=> Tetrahydrofolate + 5'-Phosphoribosyl-N-formylglycinamide (R04325, EC 2.1.2.2). Catalysed by phosphoribosylglycinamide formyltransferase 1: SEQ_0029.
5'-Phosphoribosyl-N-formylglycinamide <=> 2-(Formamido)-N1-(5'-phosphoribosyl)acetamidine. ATP + 5'-Phosphoribosyl-N-formylglycinamide + L-Glutamine + H2O <=> ADP + Orthophosphate + 2-(Formamido)-N1-(5'-phosphoribosyl)acetamidine + L-Glutamate (R04463, EC 6.3.5.3). Catalysed by phosphoribosylformylglycinamidine synthase: SEQ_0026.
2-(Formamido)-N1-(5'-phosphoribosyl)acetamidine <=> Aminoimidazole ribotide. ATP + 2-(Formamido)-N1-(5'-phosphoribosyl)acetamidine <=> ADP + Orthophosphate + Aminoimidazole ribotide (R04208, EC 6.3.3.1). Catalysed by phosphoribosylformylglycinamidine cyclo-ligase: SEQ_0028.
Aminoimidazole ribotide <=> 5-Carboxyamino-1-(5-phospho-D-ribosyl)imidazole. ATP + Aminoimidazole ribotide + HCO3- <=> ADP + Orthophosphate + 5-Carboxyamino-1-(5-phospho-D-ribosyl)imidazole (R07404, EC 6.3.4.18). Catalysed by 5-(carboxyamino)imidazole ribonucleotide synthase: SEQ_0034.
5-Carboxyamino-1-(5-phospho-D-ribosyl)imidazole <=> 1-(5-Phospho-D-ribosyl)-5-amino-4-imidazolecarboxylate (R07405, EC 5.4.99.18). Catalysed by 5-(carboxyamino)imidazole ribonucleotide mutase: SEQ_0033.
1-(5-Phospho-D-ribosyl)-5-amino-4-imidazolecarboxylate <=> 1-(5'-Phosphoribosyl)-5-amino-4-(N-succinocarboxamide)-imidazole. ATP + 1-(5-Phospho-D-ribosyl)-5-amino-4-imidazolecarboxylate + L-Aspartate <=> ADP + Orthophosphate + 1-(5'-Phosphoribosyl)-5-amino-4-(N-succinocarboxamide)-imidazole (R04591, EC 6.3.2.6). Catalysed by phosphoribosylaminoimidazole-succinocarboxamide synthase: SEQ_0025.
1-(5'-Phosphoribosyl)-5-amino-4-(N-succinocarboxamide)-imidazole <=> 1-(5'-Phosphoribosyl)-5-amino-4-imidazolecarboxamide. 1-(5'-Phosphoribosyl)-5-amino-4-(N-succinocarboxamide)-imidazole <=> Fumarate + 1-(5'-Phosphoribosyl)-5-amino-4-imidazolecarboxamide (R04559, EC 4.3.2.2). Catalysed by adenylosuccinate lyase: SEQ_0037.
1-(5'-Phosphoribosyl)-5-amino-4-imidazolecarboxamide <=> 1-(5'-Phosphoribosyl)-5-formamido-4-imidazolecarboxamide. 10-Formyltetrahydrofolate + 1-(5'-Phosphoribosyl)-5-amino-4-imidazolecarboxamide <=> Tetrahydrofolate + 1-(5'-Phosphoribosyl)-5-formamido-4-imidazolecarboxamide (R04560, EC 2.1.2.3). Catalysed by phosphoribosylaminoimidazolecarboxamide formyltransferase / IMP cyclohydrolase: SEQ_0030.
Links Sinigrin and Sinigrin-6-phosphate. Sinigrin + Protein N(pi)-phospho-L-histidine <=> Sinigrin-6-phosphate + Protein histidine (R13791, EC 2.7.1.-). Catalysed by beta-glucoside PTS system EIICBA component: SEQ_1554.
UDP-glucose <=> D-Glucose 1-phosphate. UTP + D-Glucose 1-phosphate <=> Diphosphate + UDP-glucose (R00289, EC 2.7.7.9). Catalysed by UTP--glucose-1-phosphate uridylyltransferase: hasC1 (SEQ_0271), gtaB2 (SEQ_0289).
D-Fructose <=> D-Fructose 6-phosphate. ATP + D-Fructose <=> ADP + D-Fructose 6-phosphate (R00760, EC 2.7.1.4). Catalysed by fructokinase: SEQ_0433.
Sucrose <=> D-Fructose. Sucrose + H2O <=> D-Fructose + D-Glucose (R00801, EC 3.2.1.26). Catalysed by beta-fructofuranosidase: SEQ_0430.
Enzyme N6-(dihydrolipoyl)lysine + NAD+ <=> Enzyme N6-(lipoyl)lysine + NADH + H+ (R07618, EC 1.8.1.4). Catalysed by dihydrolipoyl dehydrogenase: SEQ_1403.
Sinigrin-6-phosphate + H2O <=> Allyl isothiocyanate + Sulfate + D-Glucose 6-phosphate (R13792, EC 3.2.1.86). Catalysed by 6-phospho-beta-glucosidase: SEQ_1463, SEQ_1553, SEQ_1692.

## Other genes on the map
SEQ_0023: fatty acid/phospholipid synthesis protein [K03621; EC 2.3.1.274]

## Modules complete in this genome
Cysteine biosynthesis, serine => cysteine (M00021)
C10-C20 isoprenoid biosynthesis, bacteria (M00364)
Threonine biosynthesis, aspartate => homoserine => threonine (M00018)
dTDP-L-Rha biosynthesis, Glc-1P => dTDP-L-Rha (M00793)

## Related pathways
Glycolysis / Gluconeogenesis; Citrate cycle (TCA cycle); Pentose phosphate pathway; Ascorbate and aldarate metabolism; Arginine biosynthesis; Purine metabolism; Alanine, aspartate and glutamate metabolism; Glycine, serine and threonine metabolism; Monobactam biosynthesis; Cysteine and methionine metabolism; Valine, leucine and isoleucine degradation; Valine, leucine and isoleucine biosynthesis; Lysine biosynthesis; Carbapenem biosynthesis; Tryptophan metabolism; Phenylalanine, tyrosine and tryptophan biosynthesis; Cyanoamino acid metabolism; Starch and sucrose metabolism; Streptomycin biosynthesis; Polyketide sugar unit biosynthesis; Acarbose and validamycin biosynthesis; Glycerophospholipid metabolism; Glyoxylate and dicarboxylate metabolism; Butanoate metabolism; Riboflavin metabolism; Pantothenate and CoA biosynthesis; Terpenoid backbone biosynthesis; Biosynthesis of siderophore group nonribosomal peptides
